Lactobacillus plantarum strain I61 (Tjmoutinho/Lactobacillus): genome-scale metabolic model of Lactiplantibacillus plantarum
File 1590.324.xml in the GitHub repository Tjmoutinho/Lactobacillus.

The model has 1116 reactions, 1160 metabolites and 671 genes. Metabolites by compartment: cytosol 1060, extracellular 100.
The model file names no subsystems; reactions are grouped by the subsystem or pathway that their identifiers have in BiGG, VMH, KEGG or MetaCyc, so a group may be only a fragment of its pathway.

Subsystems (reactions, genes):
- Reactions with no subsystem: 281, 246
- Transport: 107, 119
- Exchange and demand reactions: 101, 0
- Purine metabolism: 46, 44
- Pyrimidine metabolism: 43, 44
- Glycolysis / Gluconeogenesis: 22, 42
- Arginine and proline metabolism: 21, 18
- Glycine, serine and threonine metabolism: 21, 29
- Cysteine and methionine metabolism: 18, 18
- Fatty acid biosynthesis: 18, 5
- Porphyrin and chlorophyll metabolism: 17, 4
- Galactose metabolism: 16, 21
- Amino sugar and nucleotide sugar metabolism: 16, 19
- Phenylalanine, tyrosine and tryptophan biosynthesis: 16, 13
- Histidine metabolism: 15, 15
- Pentose phosphate pathway: 15, 20
- Alanine, aspartate and glutamate metabolism: 14, 21
- Pentose and glucuronate interconversions: 12, 17
- Pantothenate and CoA biosynthesis: 11, 7
- One carbon pool by folate: 11, 7
- Folate biosynthesis: 10, 8
- Glycerophospholipid metabolism: 10, 11
- Terpenoid backbone biosynthesis: 9, 13
- Pyruvate metabolism: 9, 20
- Fructose and mannose metabolism: 9, 11
- Starch and sucrose metabolism: 8, 13
- Propanoate metabolism: 8, 14
- Riboflavin metabolism: 8, 6
- Thiamine metabolism: 8, 7
- Nicotinate and nicotinamide metabolism: 8, 9
- Peptidoglycan biosynthesis: 7, 5
- Lysine biosynthesis: 7, 4
- Vitamin B6 metabolism: 7, 4
- Glyoxylate and dicarboxylate metabolism: 7, 7
- Naphthalene degradation: 7, 6
- Ubiquinone and other terpenoid-quinone biosynthesis: 7, 8
- Primary bile acid biosynthesis: 6, 5
- Anthocyanin biosynthesis: 6, 1
- Glutathione metabolism: 5, 5
- Sphingolipid metabolism: 4, 3
- beta-Alanine metabolism: 4, 5
- Streptomycin biosynthesis: 4, 5
- Atrazine degradation: 4, 3
- Geraniol degradation: 4, 2
- Steroid biosynthesis: 4, 1
- Retinol metabolism: 4, 6
- Carbon fixation in photosynthetic organisms: 4, 6
- Tryptophan metabolism: 4, 3
- Glycerolipid metabolism: 4, 9
- Methane metabolism: 3, 5
- Phenylalanine metabolism: 3, 4
- Citrate cycle (TCA cycle): 3, 2
- Phosphonate and phosphinate metabolism: 3, 3
- Taurine and hypotaurine metabolism: 3, 6
- Lysine degradation: 3, 2
- Aminobenzoate degradation: 3, 2
- Valine, leucine and isoleucine degradation: 3, 1
- superpathway of chorismate metabolism: 3, 2
- Drug metabolism - cytochrome P450: 3, 5
- D-Glutamine and D-glutamate metabolism: 3, 3
- Limonene and pinene degradation: 2, 1
- Ascorbate and aldarate metabolism: 2, 2
- Inositol phosphate metabolism: 2, 1
- Arachidonic acid metabolism: 2, 1
- Ether lipid metabolism: 2, 1
- Polycyclic aromatic hydrocarbon degradation: 2, 1
- Chloroalkane and chloroalkene degradation: 2, 5
- Fatty Acid Degradation: 2, 5
- D-Alanine metabolism: 2, 2
- Carotenoid biosynthesis: 2, 2
- Glycosphingolipid biosynthesis - ganglio series: 2, 2
- Benzoate degradation: 2, 2
- Zeatin biosynthesis: 2, 1
- Drug metabolism - other enzymes: 2, 2
- Tyrosine metabolism: 2, 10
- Biosynthesis of siderophore group nonribosomal peptides: 1, 1
- S-adenosyl-L-methionine cycle I: 1, 1
- superpathway of purines degradation in plants: 1, 1
- homospermidine biosynthesis: 1, 1
- (aminomethyl)phosphonate degradation: 1, 1
- Tropane, piperidine and pyridine alkaloid biosynthesis: 1, 1
- pyruvate fermentation to opines: 1, 1
- L-proline biosynthesis II (from arginine): 1, 4
- poly(ribitol phosphate) wall teichoic acid biosynthesis I (B. subtilis): 1, 1
- fructan biosynthesis: 1, 2
- glycerol degradation I: 1, 5
- citrate lyase activation: 1, 1
- Clavulanic acid biosynthesis: 1, 2
- Synthesis and degradation of ketone bodies: 1, 1
- Lipoic acid metabolism: 1, 2
- succinoglycan biosynthesis: 1, 2
- Flavone and flavonol biosynthesis: 1, 2
- Butanoate metabolism: 1, 1
- rubber biosynthesis: 1, 1
- Nitrogen metabolism: 1, 1
- sophoraflavanone G biosynthesis: 1, 1
- galactitol degradation: 1, 1
- glycerol degradation V: 1, 4
- heterolactic fermentation: 1, 2
- ATP biosynthesis: 1, 4
- Lipopolysaccharide biosynthesis: 1, 1
- superpathway of methylglyoxal degradation: 1, 2
- aerobic respiration I (cytochrome c): 1, 1
- dibenzothiophene desulfurization: 1, 3
- lactose degradation II: 1, 1
- Cyanoamino acid metabolism: 1, 1
- ophiobolin F biosynthesis: 1, 3
- Metabolism of xenobiotics by cytochrome P450: 1, 5
- L-methionine salvage from L-homocysteine: 1, 1
- L-lysine biosynthesis V: 1, 1
- Sesquiterpenoid and triterpenoid biosynthesis: 1, 1
- superpathway of cytosolic glycolysis (plants), pyruvate dehydrogenase and TCA cycle: 1, 1
- Styrene degradation: 1, 1
- C5-Branched dibasic acid metabolism: 1, 1
- sedoheptulose bisphosphate bypass: 1, 3
- pentose phosphate pathway (oxidative branch) I: 1, 1
- superpathway of pentose and pentitol degradation: 1, 2
- enterobacterial common antigen biosynthesis: 1, 0
- L-isoleucine degradation I: 1, 0
- superpathway of ergosterol biosynthesis I: 1, 0
- L-leucine degradation I: 1, 0

Biomass reaction GramPositiveBiomass auto biomass: 41.2914 ATP + 0.00793966 NAD + 0.00793966 NADP + 0.00793966 CoA + 0.00793966 FAD + 0.00793966 Pyridoxal phosphate + 0.00793966 S-Adenosyl-L-methionine + 0.261005 L-Glutamate + 0.00793966 Heme + 0.00793966 Mn2+ + 0.409331 Glycine + 0.00793966 Zn2+ + 0.267561 L-Alanine + 0.0424026 GTP + 0.323695 L-Lysine + 0.148326 L-Aspartate + 0.00793966 GSH + 0.00793966 Sulfate + 0.193398 L-Arginine + 0.0261242 CTP + 0.261005 L-Glutamine + 0.216753 L-Serine + 0.00793966 TPP + 0.00793966 Cu2+ + 0.113498 L-Methionine + 0.0282247 UTP + 0.00793966 Ca2+ + 0.0544956 L-Tryptophan + 0.176189 L-Phenylalanine + 41.257 H+ + 0.11104 L-Tyrosine + 0.056954 L-Cysteine + 0.00793966 Tetrahydrofolate + 0.00793966 Cl- + 0.34746 L-Leucine + 0.0149425 dATP + 0.00793966 Putrescine + 0.0819482 L-Histidine + 0.161028 L-Proline + 0.148326 L-Asparagine + 0.00793966 Co2+ + 0.307716 L-Valine + 0.186842 L-Threonine + 0.00793966 Calomide + 0.00793966 10-Formyltetrahydrofolate + 0.00793966 K+ + 0.00793966 Riboflavin + 0.0119325 dGTP + 0.00793966 Mg + 0.00793966 Spermidine + 0.270429 L-Isoleucine + 0.00793966 5-Methyltetrahydrofolate + 0.0119325 dCTP + 0.0149425 TTP + 0.00793966 Siroheme + 0.00180606 Bactoprenyl diphosphate + 0.00793966 Fe2+ + 0.00793966 fe3 + 0.00180606 tcam + 0.00793966 ACP + 0.00793966 2-Demethylmenaquinone 8 + 0.00793966 Menaquinone 8 + 0.00858713 phosphatidylethanolamine dioctadecanoyl + 0.00858713 Phosphatidylglycerol dioctadecanoyl + 0.00793966 Ubiquinone-8 + 0.00180606 Peptidoglycan polymer (n subunits) + 0.00180606 glycerol teichoic acid (n=45), linked, unsubstituted + 0.00180606 glycerol teichoic acid (n=45), linked, D-ala substituted + 0.00180606 glycerol teichoic acid (n=45), linked, glucose substituted + 0.00858713 Diisoheptadecanoylphosphatidylethanolamine + 0.00858713 Dianteisoheptadecanoylphosphatidylethanolamine + 0.00858713 Diisoheptadecanoylphosphatidylglycerol + 0.00858713 Dianteisoheptadecanoylphosphatidylglycerol + 0.00180606 Stearoyllipoteichoic acid (n=24), linked, unsubstituted + 0.00180606 Isoheptadecanoyllipoteichoic acid (n=24), linked, unsubstituted + 0.00180606 Anteisoheptadecanoyllipoteichoic acid (n=24), linked, unsubstituted + 0.00180606 Stearoyllipoteichoic acid (n=24), linked, glucose substituted + 0.00180606 Isoheptadecanoyllipoteichoic acid (n=24), linked, glucose substituted + 0.00180606 Anteisoheptadecanoyllipoteichoic acid (n=24), linked, glucose substituted + 0.00180606 Stearoyllipoteichoic acid (n=24), linked, N-acetyl-D-glucosamine + 0.00180606 Isoheptadecanoyllipoteichoic acid (n=24), linked, N-acetyl-D-glucosamine + 0.00180606 Anteisoheptadecanoyllipoteichoic acid (n=24), linked, N-acetyl-D-glucosamine + 0.00180606 Stearoyllipoteichoic acid (n=24), linked, D-alanine substituted + 0.00180606 Isoheptadecanoyllipoteichoic acid (n=24), linked, D-alanine substituted + 0.00180606 Anteisoheptadecanoyllipoteichoic acid (n=24), linked, D-alanine substituted + 0.00858713 Stearoylcardiolipin (B. subtilis) + 0.00858713 Isoheptadecanoylcardiolipin (B. subtilis) + 0.00858713 Anteisoheptadecanoylcardiolipin (B. subtilis) + Protein biosynthesis + DNA replication + RNA transcription => 45.354 H2O + 41.257 ADP + 41.2491 Phosphate + 0.184896 PPi + 0.00793966 Dimethylbenzimidazole + 0.00793966 Cobinamide + Biomass + 0.00793966 apo-ACP + 0.00722423 Peptidoglycan polymer (n-1 subunits)